Vitamin B6 metabolism in Paenibacillus sp. (strain JDR-2)
Subsystem of Path2Models BMID000000142012, a genome-scale metabolic model of Paenibacillus sp. (strain JDR-2). It holds 14 reactions and 13 genes.
The model assigns no subsystems; reactions are grouped by the KEGG pathway of their KEGG reaction, so a group may be only a fragment of its pathway. Arrows are two-way because the pipeline did not curate directions.

1. ATP:pyridoxal 5'-phosphotransferase, EC 2.7.1.35
   H(+) + pyridoxamine 5'-phosphate(1-) + ADP ⇌ ATP + pyridoxaminium(1+)  (intracellular)

2. ATP:pyridoxine 5'-phosphotransferase, EC 2.7.1.-, 2.7.1.35
   H(+) + pyridoxine 5'-phosphate(2-) + ADP ⇌ ATP + pyridoxine  (intracellular)

3. pyridoxine 5'-phosphate synthase, EC 2.6.99.2
   H(+) + 2 H2O + pyridoxine 5'-phosphate(2-) + phosphate ⇌ 3-ammonio-2-oxopropyl phosphate(1-) + 1-deoxy-D-xylulose 5-phosphate(2-)  (intracellular)

4. R07406, EC 1.1.1.262
   2 H(+) + (2S)-2-amino-3-oxo-4-(phosphonatooxy)butanoate ⇌ 3-ammonio-2-oxopropyl phosphate(1-) + CO(2)  (intracellular)

5. Pyridoxine 5-phosphate:oxygen oxidoreductase, EC 1.4.3.5
   dioxygen + pyridoxine 5'-phosphate(2-) ⇌ pyridoxal 5'-phosphate + hydrogen peroxide  (intracellular)

6. Pyridoxal 5-phosphate synthase, EC 4.3.3.6
   H(+) + pyridoxal 5'-phosphate + 3 H2O + L-glutamate + phosphate ⇌ D-ribulose 5-phosphate(2-) + L-glutamine zwitterion + D-glyceraldehyde 3-phosphate  (intracellular)
   Genes: Pjdr2_0092 or Pjdr2_0091

7. ATP:pyridoxal 5'-phosphotransferase, EC 2.7.1.35
   H(+) + pyridoxal 5'-phosphate + ADP ⇌ ATP + pyridoxal  (intracellular)

8. Pyridoxal:NAD+ 4-oxidoreductase, EC 1.1.1.107
   H(+) + NADH(2-) + 4-pyridoxolactone ⇌ pyridoxal + NAD(+)  (intracellular)
   Genes: MetaCyc_GH5H_3580_MONOMER

9. NAD-dependent threonine 4-phosphate dehydrogenase, EC 1.1.1.262
   2 H(+) + NADH(2-) + (2S)-2-amino-3-oxo-4-(phosphonatooxy)butanoate ⇌ 4-(phosphonooxy)-L-threonine + NAD(+)  (intracellular)
   Genes: Pjdr2_3636 or MetaCyc_GH5H_3725_MONOMER

10. 4-phospho-D-erythronate:NAD+ 2-oxidoreductase, EC 1.1.1.290
   H(+) + NADH(2-) + (R)-3-hydroxy-2-oxo-4-(phosphonatoooxy)butanoate ⇌ 4-O-phosphonato-D-erythronate(3-) + NAD(+)  (intracellular)
   Genes: MetaCyc_GH5H_2456_MONOMER

11. D-erythrose 4-phosphate:NAD+ oxidoreductase, EC 1.2.1.72
   H2O + D-erythrose 4-phosphate(2-) + NAD(+) ⇌ 2 H(+) + NADH(2-) + 4-O-phosphonato-D-erythronate(3-)  (intracellular)
   Genes: MetaCyc_GH5H_199_MONOMER

12. O-Phospho-4-hydroxy-L-threonine phospho-lyase (adding water), EC 4.2.3.1
   H2O + 4-(phosphonooxy)-L-threonine ⇌ 4-hydroxy-L-threonine + phosphate  (intracellular)
   Genes: Pjdr2_5365

13. O-Phospho-4-hydroxy-L-threonine:2-oxoglutarate aminotransferase, EC 2.6.1.52
   2-oxoglutarate + 4-(phosphonooxy)-L-threonine ⇌ (R)-3-hydroxy-2-oxo-4-(phosphonatoooxy)butanoate + L-glutamate  (intracellular)
   Genes: Pjdr2_4776 or MetaCyc_GH5H_4874_MONOMER

14. Pyridoxamine-5'-phosphate:oxygen oxidoreductase (deaminating), EC 1.4.3.5
   H2O + pyridoxamine 5'-phosphate(1-) + dioxygen ⇌ NH4(+) + pyridoxal 5'-phosphate + hydrogen peroxide  (intracellular)
   Genes: MetaCyc_GH5H_1586_MONOMER or MetaCyc_GH5H_2012_MONOMER or MetaCyc_GH5H_4241_MONOMER